Reactions with no subsystem in an organism or community that the file does not name (part 1 of 5)
Subsystem of XR_RA (itsamit/BovineGut), a genome-scale metabolic model of an organism or community that the file does not name. It holds 774 reactions and 447 genes.

1. EX_cpd08636_b
   4-5-dihydroxy-2-3-pentanedione ->  (cytosol) Closed in the default model.

2. EX_cpd15302_b
   glycogen(n-1) ->  (cytosol) Closed in the default model.

3. EX_cpd02701_b
   S-Adenosyl-4-methylthio-2-oxobutanoate ->  (cytosol) Closed in the default model.

4. EX_cpd11416_b
   Biomass <->  (cytosol)

5. EX_cpd11576_b
   L-methionine R-oxide ->  (extracellular space) Closed in the default model.

6. EX_cpd04097_b
   Pb ->  (extracellular space) Closed in the default model.

7. EX_cpd01030_b
   Salicin ->  (extracellular space) Closed in the default model.

8. EX_cpd00129_b
   L-Proline ->  (extracellular space) Closed in the default model.

9. EX_cpd00971_b
   Na+ <->  (extracellular space)

10. EX_cpd01012_b
   Cd2+ ->  (extracellular space) Closed in the default model.

11. EX_cpd00276_b
   GLUM ->  (extracellular space) Closed in the default model.

12. EX_cpd00082_b
   D-Fructose ->  (extracellular space) Closed in the default model.

13. EX_cpd00001_b
   H2O ->  (extracellular space) Closed in the default model.

14. EX_cpd00058_b
   Cu2+ <->  (extracellular space)

15. EX_cpd00067_b
   H+ <->  (extracellular space)

16. EX_cpd00314_b
   D-Mannitol ->  (extracellular space) Closed in the default model.

17. EX_cpd11595_b
   chromate ->  (extracellular space) Closed in the default model.

18. EX_cpd00013_b
   NH3 ->  (extracellular space) Closed in the default model.

19. EX_cpd00051_b
   L-Arginine ->  (extracellular space) Closed in the default model.

20. EX_cpd00064_b
   Ornithine ->  (extracellular space) Closed in the default model.

21. EX_cpd11578_b
   hexanesulfonate ->  (extracellular space) Closed in the default model.

22. EX_cpd00179_b
   Maltose ->  (extracellular space) Closed in the default model.

23. EX_cpd00355_b
   Nicotinamide ribonucleotide ->  (extracellular space) Closed in the default model.

24. EX_cpd00060_b
   L-Methionine <->  (extracellular space)

25. EX_cpd00034_b
   Zn2+ <->  (extracellular space)

26. EX_cpd00076_b
   Sucrose ->  (extracellular space) Closed in the default model.

27. EX_cpd11579_b
   ethanesulfonate ->  (extracellular space) Closed in the default model.

28. EX_cpd01171_b
   Dulcose ->  (extracellular space) Closed in the default model.

29. EX_cpd00210_b
   Taurine ->  (extracellular space) Closed in the default model.

30. EX_cpd00637_b
   D-Methionine ->  (extracellular space) Closed in the default model.

31. EX_cpd00122_b
   N-Acetyl-D-glucosamine ->  (extracellular space) Closed in the default model.

32. EX_cpd03696_b
   Ursin ->  (extracellular space) Closed in the default model.

33. EX_cpd00220_b
   Riboflavin <->  (extracellular space)

34. EX_cpd01262_b
   Amylotriose ->  (extracellular space) Closed in the default model.

35. EX_cpd00588_b
   Sorbitol ->  (extracellular space) Closed in the default model.

36. EX_cpd00254_b
   Mg <->  (extracellular space)

37. EX_cpd00138_b
   D-Mannose ->  (extracellular space) Closed in the default model.

38. EX_cpd03048_b
   Isethionate ->  (extracellular space) Closed in the default model.

39. EX_cpd11596_b
   butanesulfonate ->  (extracellular space) Closed in the default model.

40. EX_cpd10516_b
   fe3 <->  (extracellular space)

41. EX_cpd00149_b
   Co2+ <->  (extracellular space)

42. EX_cpd01914_b
   L-Methionine S-oxide ->  (extracellular space) Closed in the default model.

43. EX_cpd00531_b
   Hg2+ ->  (extracellular space) Closed in the default model.

44. EX_cpd00395_b
   L-Cysteate ->  (extracellular space) Closed in the default model.

45. EX_cpd00027_b
   D-Glucose ->  (extracellular space) Closed in the default model.

46. EX_cpd00009_b
   Phosphate <->  (extracellular space)

47. EX_cpd11575_b
   MOPS ->  (extracellular space) Closed in the default model.

48. EX_cpd00794_b
   TRHL ->  (extracellular space) Closed in the default model.

49. EX_cpd00226_b
   HYXN ->  (extracellular space) Closed in the default model.

50. EX_cpd09878_b
   Sulfoacetate ->  (extracellular space) Closed in the default model.

51. EX_cpd00048_b
   Sulfate <->  (extracellular space)

52. EX_cpd01329_b
   Maltohexaose ->  (extracellular space) Closed in the default model.

53. EX_cpd00104_b
   BIOT ->  (extracellular space) Closed in the default model.

54. EX_cpd00007_b
   O2 ->  (extracellular space) Closed in the default model.

55. EX_cpd08023_b
   methanesulfonate ->  (extracellular space) Closed in the default model.

56. EX_cpd00092_b
   Uracil ->  (extracellular space) Closed in the default model.

57. EX_cpd00011_b
   CO2 <->  (extracellular space)

58. EX_cpd00069_b
   L-Tyrosine ->  (extracellular space) Closed in the default model.

59. EX_cpd00357_b
   TTP ->  (extracellular space) Closed in the default model.

60. EX_cpd01080_b
   ocdca ->  (extracellular space) Closed in the default model.

61. EX_cpd11583_b
   Ala-Leu ->  (extracellular space) Closed in the default model.

62. EX_cpd00065_b
   L-Tryptophan ->  (extracellular space) Closed in the default model.

63. EX_cpd00028_b
   Heme <->  (extracellular space)

64. EX_cpd11606_b
   Menaquinone 7 ->  (extracellular space) Closed in the default model.

65. EX_cpd00264_b
   Spermidine ->  (extracellular space) Closed in the default model.

66. EX_cpd00099_b
   Cl- <->  (extracellular space)

67. EX_cpd00030_b
   Mn2+ <->  (extracellular space)

68. EX_cpd00516_b
   meso-2,6-Diaminopimelate ->  (extracellular space) Closed in the default model.

69. EX_cpd00205_b
   K+ <->  (extracellular space)

70. EX_cpd01133_b
   Stachyose ->  (extracellular space) Closed in the default model.

71. EX_cpd00066_b
   L-Phenylalanine ->  (extracellular space) Closed in the default model.

72. EX_cpd00393_b
   Folate <->  (extracellular space)

73. EX_cpd01188_b
   Lanosterol <->  (extracellular space)

74. EX_cpd00063_b
   Ca2+ <->  (extracellular space)

75. EX_cpd00322_b
   L-Isoleucine ->  (extracellular space) Closed in the default model.

76. EX_cpd00305_b
   Thiamin ->  (extracellular space) Closed in the default model.

77. EX_cpd11584_b
   Ala-His ->  (extracellular space) Closed in the default model.

78. EX_cpd00010_b
   CoA ->  (extracellular space) Closed in the default model.

79. EX_cpd00182_b
   Adenosine ->  (extracellular space) Closed in the default model.

80. N-Acyl-L-aspartate amidohydrolase, EC 3.5.1.15
   H2O + N-Acyl-L-aspartate <-> L-Aspartate + Carboxylic acid  (c0ra)
   Genes: fig|6666666.1104744.peg.2848

81. aminopeptidase, EC 3.4.13.18
   gly-asp-L + H2O <-> Glycine + L-Aspartate  (c0ra)
   Genes: fig|6666666.1104744.peg.65 or fig|6666666.1104744.peg.469

82. Gly-Phe aminopeptidase, EC 3.4.11.2
   Gly-Phe + H2O <-> L-Phenylalanine + Glycine  (c0ra)
   Genes: fig|6666666.1104744.peg.65 or fig|6666666.1104744.peg.469

83. aminopeptidase, EC 3.4.13.18
   L-alanylglycine + H2O <-> L-Alanine + Glycine  (c0ra)
   Genes: fig|6666666.1104744.peg.65 or fig|6666666.1104744.peg.469

84. Gly-Try aminopeptidase, EC 3.4.11.2
   Gly-Tyr + H2O <-> Glycine + L-Tyrosine  (c0ra)
   Genes: fig|6666666.1104744.peg.65 or fig|6666666.1104744.peg.469

85. aminopeptidase, EC 3.4.13.18
   Gly-Gln + H2O <-> Glycine + L-Glutamine  (c0ra)
   Genes: fig|6666666.1104744.peg.65 or fig|6666666.1104744.peg.469

86. Gly-Cys aminopeptidase, EC 3.4.11.2
   Gly-Cys + H2O <-> Glycine + L-Cysteine  (c0ra)
   Genes: fig|6666666.1104744.peg.65 or fig|6666666.1104744.peg.469

87. methionyl aminopeptidase
   gly-glu-L + H2O <-> L-Glutamate + Glycine  (c0ra)
   Genes: fig|6666666.1104744.peg.65 or fig|6666666.1104744.peg.469

88. 10-Formyltetrahydrofolate:L-glutamate ligase (ADP-forming), EC 6.3.2.12, 6.3.2.17
   10-Formyltetrahydrofolate + ATP + L-Glutamate -> 10-Formyl-THF-L-glutamate + ADP + Phosphate + H+  (c0ra)
   Genes: (fig|6666666.1104744.peg.2605 or fig|6666666.1104744.peg.1463) and (fig|6666666.1104744.peg.1463 or fig|6666666.1104744.peg.2605)

89. methionyl aminopeptidase
   ala-L-glu-L + H2O <-> L-Glutamate + L-Alanine  (c0ra)
   Genes: fig|6666666.1104744.peg.65 or fig|6666666.1104744.peg.469

90. 4-Hydroxy-L-glutamate:2-oxoglutarate aminotransferase, EC 2.6.1.23
   4-Hydroxy-L-glutamate + 2-Oxoglutarate <-> 4-Hydroxy-2-oxoglutarate + L-Glutamate  (c0ra)
   Genes: fig|6666666.1104744.peg.994 or fig|6666666.1104744.peg.1895

91. ATP:L-glutamate 1-phosphotransferase, EC 2.7.2.13
   ATP + L-Glutamate + H+ <-> L-Glutamyl 1-phosphate + ADP  (c0ra)
   Genes: fig|6666666.1104744.peg.1122

92. methionyl aminopeptidase
   ala-L-Thr-L + H2O <-> L-Threonine + L-Alanine  (c0ra)
   Genes: fig|6666666.1104744.peg.65 or fig|6666666.1104744.peg.469

93. aminopeptidase, EC 3.4.13.18
   Ala-Gln + H2O <-> L-Alanine + L-Glutamine  (c0ra)
   Genes: fig|6666666.1104744.peg.65 or fig|6666666.1104744.peg.469

94. aminopeptidase, EC 3.4.13.18
   ala-L-asp-L + H2O <-> L-Alanine + L-Aspartate  (c0ra)
   Genes: fig|6666666.1104744.peg.65 or fig|6666666.1104744.peg.469

95. aminopeptidase, EC 3.4.13.18
   Ala-His + H2O <-> L-Alanine + L-Histidine  (c0ra)
   Genes: fig|6666666.1104744.peg.65 or fig|6666666.1104744.peg.469

96. methionyl aminopeptidase
   met-L-ala-L + H2O + H+ <-> L-Alanine + L-Methionine  (c0ra)
   Genes: fig|6666666.1104744.peg.65 or fig|6666666.1104744.peg.469

97. GramPositiveBiomass auto biomass
   0.00180606 Stearoyllipoteichoic acid (n=24), linked, glucose substituted + 0.0158793 Pyridoxal phosphate + DNA replication + 0.00180606 tcam + 0.0424026 GTP + 0.00858713 phosphatidylethanolamine dioctadecanoyl + 41.2914 ATP + 0.00180606 Anteisoheptadecanoyllipoteichoic acid (n=24), linked, N-acetyl-D-glucosamine + 0.186842 L-Threonine + 0.00180606 Stearoyllipoteichoic acid (n=24), linked, N-acetyl-D-glucosamine + 0.267561 L-Alanine + 0.00858713 Phosphatidylglycerol dioctadecanoyl + 0.00180606 glycerol teichoic acid (n=45), linked, glucose substituted + 0.00180606 Isoheptadecanoyllipoteichoic acid (n=24), linked, D-alanine substituted + 0.270429 L-Isoleucine + 0.00180606 glycerol teichoic acid (n=45), linked, D-ala substituted + 0.0282247 UTP + RNA transcription + 0.00180606 Isoheptadecanoyllipoteichoic acid (n=24), linked, N-acetyl-D-glucosamine + 0.00793966 Sulfate + 0.00793966 Mg + 0.00793966 ACP + 0.00180606 glycerol teichoic acid (n=45), linked, unsubstituted + 0.00180606 Anteisoheptadecanoyllipoteichoic acid (n=24), linked, unsubstituted + 0.00793966 10-Formyltetrahydrofolate + 0.34746 L-Leucine + 0.00793966 Cl- + 0.307716 L-Valine + 0.0134367 dCTP + 0.0134367 dGTP + 0.00793966 NAD + 0.00793966 Calomide + 0.0134367 dATP + 0.00793966 NADP + Protein biosynthesis + 0.148326 L-Asparagine + 0.00858713 Diisoheptadecanoylphosphatidylglycerol + 0.00793966 Co2+ + 0.00180606 Isoheptadecanoyllipoteichoic acid (n=24), linked, unsubstituted + 0.00180606 Stearoyllipoteichoic acid (n=24), linked, D-alanine substituted + 0.193398 L-Arginine + 0.00858713 Dianteisoheptadecanoylphosphatidylglycerol + 0.00858713 Dianteisoheptadecanoylphosphatidylethanolamine + 0.00180606 Anteisoheptadecanoyllipoteichoic acid (n=24), linked, glucose substituted + 0.00858713 Isoheptadecanoylcardiolipin (B. subtilis) + 0.00858713 Diisoheptadecanoylphosphatidylethanolamine + 0.00793966 GSH + 0.00858713 Stearoylcardiolipin (B. subtilis) + 0.00180606 Stearoyllipoteichoic acid (n=24), linked, unsubstituted + 0.00793966 Cu2+ + 0.00858713 Anteisoheptadecanoylcardiolipin (B. subtilis) + 45.257 H+ + 0.00180606 Anteisoheptadecanoyllipoteichoic acid (n=24), linked, D-alanine substituted + 0.00180606 Isoheptadecanoyllipoteichoic acid (n=24), linked, glucose substituted + 0.00180606 Peptidoglycan polymer (n subunits) + 0.00793966 Siroheme + 0.216753 L-Serine + 0.00793966 5-Methyltetrahydrofolate + 0.148326 L-Aspartate + 0.261005 L-Glutamine + 0.00793966 CoA + 0.00793966 S-Adenosyl-L-methionine + 0.00793966 Mn2+ + 0.00793966 K+ + 0.00793966 fe3 + 0.00793966 Fe2+ -> Biomass + 0.00793966 Dimethylbenzimidazole + 0.00793966 Cobinamide + 41.257 ADP + 41.2491 Phosphate + 0.00722423 Peptidoglycan polymer (n-1 subunits) + 0.00793966 apo-ACP + 0.184893 PPi + 90.708 H2O  (c0ra)

98. Teichoic acid (glucose substituted) export, EC 3.6.3.40
   Prenol-45n teichoic acid-glucose substituted + Peptidoglycan polymer (n-1 subunits) <-> glycerol teichoic acid (n=45), linked, glucose substituted + H+ + Undecaprenylphosphate  (c0ra)
   Genes: (fig|6666666.1104744.peg.1105 or fig|6666666.1104744.peg.879) and unknown gene

99. Teichoic acid (unsubstituted) export, EC 3.6.3.40
   Prenol-45n teichoic acid + Peptidoglycan polymer (n-1 subunits) <-> glycerol teichoic acid (n=45), linked, unsubstituted + H+ + Undecaprenylphosphate  (c0ra)
   Genes: (fig|6666666.1104744.peg.1105 or fig|6666666.1104744.peg.879) and unknown gene

100. Teichoic acid (D-alanine substituted) export, EC 3.6.3.40
   Prenol-45n teichoic acid-alanine substituted + Peptidoglycan polymer (n-1 subunits) <-> glycerol teichoic acid (n=45), linked, D-ala substituted + H+ + Undecaprenylphosphate  (c0ra)
   Genes: unknown gene and (fig|6666666.1104744.peg.1105 or fig|6666666.1104744.peg.879)

101. Peptidoglycan subunit synthesis
   Undecaprenyl-diphospho-N-acetylmuramoyl--N-acetylglucosamine-L-ala-D-glu-meso-2-6-diaminopimeloyl-D-ala-D-ala + Peptidoglycan polymer (n-1 subunits) <-> Peptidoglycan polymer (n subunits) + Bactoprenyl diphosphate  (c0ra)
   Genes: fig|6666666.1104744.peg.1928

102. aminopeptidase, EC 3.4.13.18
   Gly-Met + H2O <-> Glycine + L-Methionine  (c0ra)
   Genes: fig|6666666.1104744.peg.65 or fig|6666666.1104744.peg.469

103. Gly-Leu aminopeptidase, EC 3.4.11.2
   Gly-Leu + H2O <-> Glycine + L-Leucine  (c0ra)
   Genes: fig|6666666.1104744.peg.65 or fig|6666666.1104744.peg.469

104. Glycodeoxycholate amidohydrolase, EC 3.5.1.24
   Glycodeoxycholate + H2O <-> Glycine + Deoxycholate  (c0ra)
   Genes: fig|6666666.1104744.peg.2012

105. methionyl aminopeptidase
   gly-asn-L + H2O <-> Glycine + L-Asparagine  (c0ra)
   Genes: fig|6666666.1104744.peg.65 or fig|6666666.1104744.peg.469

106. Taurodeoxycholate amidohydrolase, EC 3.5.1.24
   Taurodeoxycholate + H2O <-> Deoxycholate + Taurine  (c0ra)
   Genes: fig|6666666.1104744.peg.2012

107. N(alpha)-Benzyloxycarbonyl-L-leucine urethanehydrolase, EC 3.5.1.64
   N(alpha)-Benzyloxycarbonyl-L-leucine + H2O + H+ <-> Phenylcarbinol + CO2 + L-Leucine  (c0ra)
   Genes: fig|6666666.1104744.peg.4072

108. L-Histidinol:NAD+ oxidoreductase, EC 1.1.1.23
   H2O + 2 NAD + L-Histidinol <-> 2 NADH + 3 H+ + L-Histidine  (c0ra)
   Genes: fig|6666666.1104744.peg.2289

109. thiazole phosphate synthesis
   ATP + L-Tyrosine + L-Cysteine + 1-deoxy-D-xylulose5-phosphate -> 4-Hydroxy-benzylalcohol + H2O + CO2 + PPi + AMP + L-Alanine + 2 H+ + 4-Methyl-5--2-phosphoethyl-thiazole  (c0ra)
   Genes: unknown gene and (fig|6666666.1104744.peg.2329) and (fig|6666666.1104744.peg.2328) and unknown gene and (fig|6666666.1104744.peg.1859 or fig|6666666.1104744.peg.1120) and unknown gene

110. FACOAL160(ISO), EC 6.2.1.3
   fa6 + ATP + CoA -> AMP + fa6coa + PPi  (c0ra)
   Genes: fig|6666666.1104744.peg.945 or fig|6666666.1104744.peg.1131 or fig|6666666.1104744.peg.1270 or fig|6666666.1104744.peg.3146

111. isohexadecanoyl-1-acylglycerol-3-phosphate O-acyltransferase, EC 2.3.1.51
   1-isohexadecanoyl-sn-glycerol 3-phosphate + fa6coa -> CoA + H+ + 1,2-diisohexadecanoyl-sn-glycerol 3-phosphate  (c0ra)
   Genes: fig|6666666.1104744.peg.1269

112. isohexadecanoyl-phosphatidate cytidylyltransferase, EC 2.7.7.41
   1,2-diisohexadecanoyl-sn-glycerol 3-phosphate + CTP <-> PPi + H+ + CDP-1,2-diisohexadecanoylglycerol  (c0ra)
   Genes: fig|6666666.1104744.peg.2297

113. isohexadecanoyl-CDPdiacylglycerol-serine O-phosphatidyltransferase, EC 2.7.8.8
   CDP-1,2-diisohexadecanoylglycerol + L-Serine -> Diisohexadecanoylphosphatidylserine + CMP + 2 H+  (c0ra)
   Genes: fig|6666666.1104744.peg.360

114. isohexadecanoyl-phosphatidylserine decarboxylase, EC 4.1.1.65
   2 H+ + Diisohexadecanoylphosphatidylserine <-> Diisohexadecanoylphosphatidylethanolamine + CO2  (c0ra)
   Genes: fig|6666666.1104744.peg.358

115. isohexadecanoyl-CDPdiacylglycerol:sn-glycerol-3-phosphate 3-phosphatidyltransferase, EC 2.7.8.5
   Glycerol-3-phosphate + CDP-1,2-diisohexadecanoylglycerol <-> Diisohexadecanoylphosphatidylglycerophosphate + CMP  (c0ra)
   Genes: fig|6666666.1104744.peg.2383

116. isohexadecanoyl-Diacylglycerol kinase, EC 2.7.1.107
   1,2-Diisohexadecanoyl-sn-glycerol + ATP <-> ADP + 1,2-diisohexadecanoyl-sn-glycerol 3-phosphate  (c0ra)
   Genes: fig|6666666.1104744.peg.1988

117. 14-methyl-pentadecanoyl-ACP:[acyl-carrier-protein] transferase, EC 2.3.1.0
   14-methyl-pentadecanoyl-ACP + CoA + 2 H+ <-> fa6coa + ACP  (c0ra)
   Genes: fig|6666666.1104744.peg.3393 or fig|6666666.1104744.peg.956 or fig|6666666.1104744.peg.951

118. Acyl carrier protein acetyltransferase
   Myristoyl-ACP + CoA <-> Myristoyl-CoA + ACP  (c0ra)
   Genes: fig|6666666.1104744.peg.951 or fig|6666666.1104744.peg.956 or fig|6666666.1104744.peg.3393

119. myristoyl-1-acylglycerol-3-phosphate O-acyltransferase, EC 2.3.1.51
   H+ + Myristoyl-CoA + 1-tetradecanoyl-sn-glycerol 3-phosphate -> CoA + 1,2-ditetradecanoyl-sn-glycerol 3-phosphate  (c0ra)
   Genes: fig|6666666.1104744.peg.1269

120. CDP-diacylglycerol synthetase (n-C14:0), EC 2.7.7.41
   CTP + 1,2-ditetradecanoyl-sn-glycerol 3-phosphate <-> PPi + H+ + CDP-1,2-ditetradecanoylglycerol  (c0ra)
   Genes: fig|6666666.1104744.peg.2297

121. Phosphatidylserine syntase (n-C14:0), EC 2.7.8.8
   CDP-1,2-ditetradecanoylglycerol + L-Serine -> phosphatidylserine ditetradecanoyl + CMP + 2 H+  (c0ra)
   Genes: fig|6666666.1104744.peg.360

122. Phosphatidylserine decarboxylase (n-C14:0), EC 4.1.1.65
   2 H+ + phosphatidylserine ditetradecanoyl <-> phosphatidylethanolamine ditetradecanoyl + CO2  (c0ra)
   Genes: fig|6666666.1104744.peg.358

123. Phosphatidylglycerol synthase (n-C14:0), EC 2.7.8.5
   Glycerol-3-phosphate + CDP-1,2-ditetradecanoylglycerol <-> Phosphatidylglycerophosphate ditetradecanoyl + CMP  (c0ra)
   Genes: fig|6666666.1104744.peg.2383

124. diacylglycerol kinase (n-C14:0), EC 2.7.1.107
   1,2-Diacyl-sn-glycerol ditetradecanoyl + ATP <-> ADP + 1,2-ditetradecanoyl-sn-glycerol 3-phosphate  (c0ra)
   Genes: fig|6666666.1104744.peg.1988

125. stearyl-ACP:[acyl-carrier-protein] transferase, EC 2.3.1.3
   Octodecanoyl-ACP + CoA + H+ <-> strcoa + ACP  (c0ra)
   Genes: fig|6666666.1104744.peg.951 or fig|6666666.1104744.peg.3393 or fig|6666666.1104744.peg.956

126. stearoyl-1-acylglycerol-3-phosphate O-acyltransferase, EC 2.3.1.51
   1-octadecanoyl-sn-glycerol 3-phosphate + H+ + strcoa -> 1,2-dioctadecanoyl-sn-glycerol 3-phosphate + CoA  (c0ra)
   Genes: fig|6666666.1104744.peg.1269

127. CDP-diacylglycerol synthetase (n-C18:0), EC 2.7.7.41
   CTP + 1,2-dioctadecanoyl-sn-glycerol 3-phosphate <-> CDP-1,2-dioctadecanoylglycerol + PPi + H+  (c0ra)
   Genes: fig|6666666.1104744.peg.2297

128. Phosphatidylserine syntase (n-C18:0), EC 2.7.8.8
   L-Serine + CDP-1,2-dioctadecanoylglycerol -> CMP + 2 H+ + phosphatidylserine dioctadecanoyl  (c0ra)
   Genes: fig|6666666.1104744.peg.360

129. Phosphatidylserine decarboxylase (n-C18:0), EC 4.1.1.65
   phosphatidylserine dioctadecanoyl + 2 H+ <-> phosphatidylethanolamine dioctadecanoyl + CO2  (c0ra)
   Genes: fig|6666666.1104744.peg.358

130. Phosphatidylglycerol synthase (n-C18:0), EC 2.7.8.5
   Glycerol-3-phosphate + CDP-1,2-dioctadecanoylglycerol <-> Phosphatidylglycerophosphate dioctadecanoyl + CMP  (c0ra)
   Genes: fig|6666666.1104744.peg.2383

131. phosphatidylglycerol phosphate phosphatase (n-C18:0), EC 3.1.3.27
   Phosphatidylglycerophosphate dioctadecanoyl + H2O -> Phosphatidylglycerol dioctadecanoyl + H+ + Phosphate  (c0ra)
   Genes: unknown gene

132. stearoyl-cardiolipin synthase
   2 Phosphatidylglycerol dioctadecanoyl -> Stearoylcardiolipin (B. subtilis) + Glycerol  (c0ra)
   Genes: unknown gene

133. diacylglycerol kinase (n-C18:0), EC 2.7.1.107
   1,2-Diacyl-sn-glycerol dioctadecanoyl + ATP <-> ADP + 1,2-dioctadecanoyl-sn-glycerol 3-phosphate  (c0ra)
   Genes: fig|6666666.1104744.peg.1988

134. 13-methyl-tetra-decanoyl-ACP:[acyl-carrier-protein] transferase, EC 2.3.1.0
   CoA + 2 H+ + 13-methyl-tetra-decanoyl-ACP <-> fa3coa + ACP  (c0ra)
   Genes: fig|6666666.1104744.peg.956 or fig|6666666.1104744.peg.3393 or fig|6666666.1104744.peg.951

135. isopentadecanoyl-1-acylglycerol-3-phosphate O-acyltransferase, EC 2.3.1.51
   1-isopentadecanoyl-sn-glycerol 3-phosphate + fa3coa -> CoA + H+ + 1,2-diisopentadecanoyl-sn-glycerol 3-phosphate  (c0ra)
   Genes: fig|6666666.1104744.peg.1269

136. isopentadecanoyl-Diacylglycerol kinase, EC 2.7.1.107
   1,2-Diisopentadecanoyl-sn-glycerol + ATP <-> 1,2-diisopentadecanoyl-sn-glycerol 3-phosphate + ADP  (c0ra)
   Genes: fig|6666666.1104744.peg.1988

137. isopentadecanoyl-phosphatidate cytidylyltransferase, EC 2.7.7.41
   CTP + 1,2-diisopentadecanoyl-sn-glycerol 3-phosphate <-> PPi + H+ + CDP-1,2-diisopentadecanoylglycerol  (c0ra)
   Genes: fig|6666666.1104744.peg.2297

138. isopentadecanoyl-CDPdiacylglycerol:sn-glycerol-3-phosphate 3-phosphatidyltransferase, EC 2.7.8.5
   Glycerol-3-phosphate + CDP-1,2-diisopentadecanoylglycerol <-> Diisopentadecanoylphosphatidylglycerophosphate + CMP  (c0ra)
   Genes: fig|6666666.1104744.peg.2383

139. isopentadecanoyl-CDPdiacylglycerol-serine O-phosphatidyltransferase, EC 2.7.8.8
   L-Serine + CDP-1,2-diisopentadecanoylglycerol -> CMP + 2 H+ + Diisopentadecanoylphosphatidylserine  (c0ra)
   Genes: fig|6666666.1104744.peg.360

140. isopentadecanoyl-phosphatidylserine decarboxylase, EC 4.1.1.65
   Diisopentadecanoylphosphatidylserine + 2 H+ <-> Diisopentadecanoylphosphatidylethanolamine + CO2  (c0ra)
   Genes: fig|6666666.1104744.peg.358

141. 2-methylbutanoyl-CoA:[acyl-carrier-protein] transferase, EC 2.3.1.0
   2-Methylbutyryl-CoA + ACP <-> 2-methylbutyryl-ACP + CoA + H+  (c0ra)
   Genes: fig|6666666.1104744.peg.3393 or fig|6666666.1104744.peg.956 or fig|6666666.1104744.peg.951

142. 4-methyl-3-oxo-hexanoyl-ACP:malonyl-[acyl-carrier-protein] C-acyltransferase (decarboxylating), EC 2.3.1.0
   Malonyl-acyl-carrierprotein- + 2-methylbutyryl-ACP -> 4-methyl-3-oxo-hexanoyl-ACP + CO2 + ACP  (c0ra)
   Genes: (fig|6666666.1104744.peg.3394) and (fig|6666666.1104744.peg.3400 or fig|6666666.1104744.peg.2093)

143. 2-methylpropionyl-CoA:[acyl-carrier-protein] transferase, EC 2.3.1.0
   Isobutyryl-CoA + ACP <-> isobutyryl-ACP + CoA + H+  (c0ra)
   Genes: fig|6666666.1104744.peg.956 or fig|6666666.1104744.peg.3393 or fig|6666666.1104744.peg.951

144. 2-methylpropionyl-ACP:malonyl-[acyl-carrier-protein] C-acyltransferase (decarboxylating), EC 2.3.1.0
   Malonyl-acyl-carrierprotein- + isobutyryl-ACP -> 4-methyl-3-oxo-pentanoyl-ACP + CO2 + ACP  (c0ra)
   Genes: (fig|6666666.1104744.peg.3394) and (fig|6666666.1104744.peg.3400 or fig|6666666.1104744.peg.2093)

145. 14-methyl-hexa-decanoyl-ACP:[acyl-carrier-protein] transferase, EC 2.3.1.0
   14-methyl-hexa-decanoyl-ACP + CoA + 2 H+ <-> fa12coa + ACP  (c0ra)
   Genes: fig|6666666.1104744.peg.951 or fig|6666666.1104744.peg.956 or fig|6666666.1104744.peg.3393

146. anteisoheptadecanoyl-1-acylglycerol-3-phosphate O-acyltransferase, EC 2.3.1.51
   1-anteisoheptadecanoyl-sn-glycerol 3-phosphate + fa12coa -> CoA + H+ + 1,2-dianteisoheptadecanoyl-sn-glycerol 3-phosphate  (c0ra)
   Genes: fig|6666666.1104744.peg.1269

147. anteisoheptadecanoyl-Diacylglycerol kinase, EC 2.7.1.107
   1,2-Dianteisoheptadecanoyl-sn-glycerol + ATP <-> 1,2-dianteisoheptadecanoyl-sn-glycerol 3-phosphate + ADP  (c0ra)
   Genes: fig|6666666.1104744.peg.1988

148. anteisoheptadecanoyl-phosphatidate cytidylyltransferase, EC 2.7.7.41
   CTP + 1,2-dianteisoheptadecanoyl-sn-glycerol 3-phosphate <-> PPi + H+ + CDP-1,2-dianteisoheptadecanoylglycerol  (c0ra)
   Genes: fig|6666666.1104744.peg.2297

149. anteisoheptadecanoyl-CDPdiacylglycerol-serine O-phosphatidyltransferase, EC 2.7.8.8
   CDP-1,2-dianteisoheptadecanoylglycerol + L-Serine -> Dianteisoheptadecanoylphosphatidylserine + CMP + 2 H+  (c0ra)
   Genes: fig|6666666.1104744.peg.360

150. anteisoheptadecanoyl-phosphatidylserine decarboxylase, EC 4.1.1.65
   2 H+ + Dianteisoheptadecanoylphosphatidylserine <-> Dianteisoheptadecanoylphosphatidylethanolamine + CO2  (c0ra)
   Genes: fig|6666666.1104744.peg.358

151. anteisoheptadecanoyl-CDPdiacylglycerol:sn-glycerol-3-phosphate 3-phosphatidyltransferase, EC 2.7.8.5
   Glycerol-3-phosphate + CDP-1,2-dianteisoheptadecanoylglycerol <-> Dianteisoheptadecanoylphosphatidylglycerophosphate + CMP  (c0ra)
   Genes: fig|6666666.1104744.peg.2383

152. anteisoheptadecanoyl-Phosphatidylglycerophosphate phosphohydrolase, EC 3.1.3.27
   Dianteisoheptadecanoylphosphatidylglycerophosphate + H2O -> Dianteisoheptadecanoylphosphatidylglycerol + Phosphate + H+  (c0ra)
   Genes: unknown gene

153. anteisoheptadecanoyl-cardiolipin synthase
   2 Dianteisoheptadecanoylphosphatidylglycerol -> Anteisoheptadecanoylcardiolipin (B. subtilis) + Glycerol  (c0ra)
   Genes: unknown gene

154. anteisoheptadecanoyl-glycerol-3-phosphate O-acyltransferase, EC 2.3.1.15
   Glycerol-3-phosphate + fa12coa -> 1-anteisoheptadecanoyl-sn-glycerol 3-phosphate + CoA  (c0ra)
   Genes: unknown gene

155. 12-methyl-tetra-decanoyl-ACP:[acyl-carrier-protein] transferase, EC 2.3.1.0
   12-methyl-tetra-decanoyl-ACP + CoA + 2 H+ <-> fa4coa + ACP  (c0ra)
   Genes: fig|6666666.1104744.peg.956 or fig|6666666.1104744.peg.3393 or fig|6666666.1104744.peg.951

156. anteisopentadecanoyl-1-acylglycerol-3-phosphate O-acyltransferase, EC 2.3.1.51
   1-anteisopentadecanoyl-sn-glycerol 3-phosphate + fa4coa -> CoA + H+ + 1,2-dianteisopentadecanoyl-sn-glycerol 3-phosphate  (c0ra)
   Genes: fig|6666666.1104744.peg.1269

157. anteisopentadecanoyl-phosphatidate cytidylyltransferase, EC 2.7.7.41
   1,2-dianteisopentadecanoyl-sn-glycerol 3-phosphate + CTP <-> PPi + H+ + CDP-1,2-dianteisopentadecanoylglycerol  (c0ra)
   Genes: fig|6666666.1104744.peg.2297

158. anteisopentadecanoyl-CDPdiacylglycerol-serine O-phosphatidyltransferase, EC 2.7.8.8
   CDP-1,2-dianteisopentadecanoylglycerol + L-Serine -> Dianteisopentadecanoylphosphatidylserine + CMP + 2 H+  (c0ra)
   Genes: fig|6666666.1104744.peg.360

159. anteisopentadecanoyl-phosphatidylserine decarboxylase, EC 4.1.1.65
   2 H+ + Dianteisopentadecanoylphosphatidylserine <-> Dianteisopentadecanoylphosphatidylethanolamine + CO2  (c0ra)
   Genes: fig|6666666.1104744.peg.358

160. anteisopentadecanoyl-CDPdiacylglycerol:sn-glycerol-3-phosphate 3-phosphatidyltransferase, EC 2.7.8.5
   Glycerol-3-phosphate + CDP-1,2-dianteisopentadecanoylglycerol <-> Dianteisopentadecanoylphosphatidylglycerophosphate + CMP  (c0ra)
   Genes: fig|6666666.1104744.peg.2383

161. anteisopentadecanoyl-Diacylglycerol kinase, EC 2.7.1.107
   1,2-Dianteisopentadecanoyl-sn-glycerol + ATP <-> ADP + 1,2-dianteisopentadecanoyl-sn-glycerol 3-phosphate  (c0ra)
   Genes: fig|6666666.1104744.peg.1988

162. 12-methyl-tridecanoyl-ACP:[acyl-carrier-protein] transferase, EC 2.3.1.0
   CoA + 2 H+ + 12-methyl-tridecanoyl-ACP <-> fa1coa + ACP  (c0ra)
   Genes: fig|6666666.1104744.peg.956 or fig|6666666.1104744.peg.3393 or fig|6666666.1104744.peg.951

163. isotetradecanoyl-1-acylglycerol-3-phosphate O-acyltransferase, EC 2.3.1.51
   fa1coa + 1-isotetradecanoyl-sn-glycerol 3-phosphate -> CoA + H+ + 1,2-diisotetradecanoyl-sn-glycerol 3-phosphate  (c0ra)
   Genes: fig|6666666.1104744.peg.1269

164. isotetradecanoyl-phosphatidate cytidylyltransferase, EC 2.7.7.41
   1,2-diisotetradecanoyl-sn-glycerol 3-phosphate + CTP <-> PPi + H+ + CDP-1,2-diisotetradecanoylglycerol  (c0ra)
   Genes: fig|6666666.1104744.peg.2297

165. isotetradecanoyl-CDPdiacylglycerol-serine O-phosphatidyltransferase, EC 2.7.8.8
   CDP-1,2-diisotetradecanoylglycerol + L-Serine -> Diisotetradecanoylphosphatidylserine + CMP + 2 H+  (c0ra)
   Genes: fig|6666666.1104744.peg.360

166. isotetradecanoyl-phosphatidylserine decarboxylase, EC 4.1.1.65
   2 H+ + Diisotetradecanoylphosphatidylserine <-> Diisotetradecanoylphosphatidylethanolamine + CO2  (c0ra)
   Genes: fig|6666666.1104744.peg.358

167. isotetradecanoyl-CDPdiacylglycerol:sn-glycerol-3-phosphate 3-phosphatidyltransferase, EC 2.7.8.5
   Glycerol-3-phosphate + CDP-1,2-diisotetradecanoylglycerol <-> Diisotetradecanoylphosphatidylglycerophosphate + CMP  (c0ra)
   Genes: fig|6666666.1104744.peg.2383

168. isotetradecanoyl-Diacylglycerol kinase, EC 2.7.1.107
   1,2-Diisotetradecanoyl-sn-glycerol + ATP <-> ADP + 1,2-diisotetradecanoyl-sn-glycerol 3-phosphate  (c0ra)
   Genes: fig|6666666.1104744.peg.1988

169. 15-methyl-hexa-decanoyl-ACP:[acyl-carrier-protein] transferase, EC 2.3.1.0
   15-methyl-hexa-decanoyl-ACP + CoA + 2 H+ <-> fa11coa + ACP  (c0ra)
   Genes: fig|6666666.1104744.peg.956 or fig|6666666.1104744.peg.3393 or fig|6666666.1104744.peg.951

170. isoheptadecanoyl-1-acylglycerol-3-phosphate O-acyltransferase, EC 2.3.1.51
   fa11coa + 1-isoheptadecanoyl-sn-glycerol 3-phosphate -> 1,2-diisoheptadecanoyl-sn-glycerol 3-phosphate + CoA + H+  (c0ra)
   Genes: fig|6666666.1104744.peg.1269

171. isoheptadecanoyl-Diacylglycerol kinase, EC 2.7.1.107
   1,2-Diisoheptadecanoyl-sn-glycerol + ATP <-> ADP + 1,2-diisoheptadecanoyl-sn-glycerol 3-phosphate  (c0ra)
   Genes: fig|6666666.1104744.peg.1988

172. isoheptadecanoyl-phosphatidate cytidylyltransferase, EC 2.7.7.41
   CTP + 1,2-diisoheptadecanoyl-sn-glycerol 3-phosphate <-> PPi + H+ + CDP-1,2-diisoheptadecanoylglycerol  (c0ra)
   Genes: fig|6666666.1104744.peg.2297

173. isoheptadecanoyl-CDPdiacylglycerol-serine O-phosphatidyltransferase, EC 2.7.8.8
   CDP-1,2-diisoheptadecanoylglycerol + L-Serine -> Diisoheptadecanoylphosphatidylserine + CMP + 2 H+  (c0ra)
   Genes: fig|6666666.1104744.peg.360

174. isoheptadecanoyl-phosphatidylserine decarboxylase, EC 4.1.1.65
   2 H+ + Diisoheptadecanoylphosphatidylserine <-> Diisoheptadecanoylphosphatidylethanolamine + CO2  (c0ra)
   Genes: fig|6666666.1104744.peg.358

175. isoheptadecanoyl-CDPdiacylglycerol:sn-glycerol-3-phosphate 3-phosphatidyltransferase, EC 2.7.8.5
   Glycerol-3-phosphate + CDP-1,2-diisoheptadecanoylglycerol <-> Diisoheptadecanoylphosphatidylglycerophosphate + CMP  (c0ra)
   Genes: fig|6666666.1104744.peg.2383

176. isoheptadecanoyl-Phosphatidylglycerophosphate phosphohydrolase, EC 3.1.3.27
   H2O + Diisoheptadecanoylphosphatidylglycerophosphate -> Diisoheptadecanoylphosphatidylglycerol + Phosphate + H+  (c0ra)
   Genes: unknown gene

177. isoheptadecanoyl-cardiolipin synthase
   2 Diisoheptadecanoylphosphatidylglycerol -> Isoheptadecanoylcardiolipin (B. subtilis) + Glycerol  (c0ra)
   Genes: unknown gene

178. isoheptadecanoyl-glycerol-3-phosphate O-acyltransferase, EC 2.3.1.15
   Glycerol-3-phosphate + fa11coa -> CoA + 1-isoheptadecanoyl-sn-glycerol 3-phosphate  (c0ra)
   Genes: unknown gene

179. 3-methylbutanoyl-CoA:[acyl-carrier-protein] transferase, EC 2.3.1.0
   Isovaleryl-CoA + ACP <-> CoA + H+ + isovaleryl-ACP  (c0ra)
   Genes: fig|6666666.1104744.peg.951 or fig|6666666.1104744.peg.3393 or fig|6666666.1104744.peg.956

180. 3-methylbutanoyl-ACP:malonyl-[acyl-carrier-protein] C-acyltransferase (decarboxylating), EC 2.3.1.0
   isovaleryl-ACP + Malonyl-acyl-carrierprotein- -> 5-methyl-3-oxo-hexanoyl-ACP + CO2 + ACP  (c0ra)
   Genes: (fig|6666666.1104744.peg.3400 or fig|6666666.1104744.peg.2093) and (fig|6666666.1104744.peg.3394)

181. 5-methyl-3-oxo-hexanoyl-ACP:NADP+ oxidoreductase, EC 1.1.1.0
   H+ + 5-methyl-3-oxo-hexanoyl-ACP + NADPH -> 5-methyl-3-hydroxy-hexanoyl-ACP + NADP  (c0ra)
   Genes: unknown gene

182. 5-methyl-3-hydroxy-hexanoyl-ACP hydro-lyase, EC 4.2.1.0
   5-methyl-3-hydroxy-hexanoyl-ACP -> H2O + 5-methyl-trans-hex-2-enoyl-ACP  (c0ra)
   Genes: unknown gene

183. 5-methyl-trans-hex-2-enoyl-ACP:NADP+ oxidoreductase (A-specific), EC 1.3.1.0
   5-methyl-trans-hex-2-enoyl-ACP + NADPH + H+ -> NADP + 5-methyl-hexanoyl-ACP  (c0ra)
   Genes: unknown gene

184. 5-methyl-hexanoyl-ACP:malonyl-[acyl-carrier-protein] C-acyltransferase (decarboxylating), EC 2.3.1.0
   5-methyl-hexanoyl-ACP + Malonyl-acyl-carrierprotein- -> 7-methyl-3-oxo-octanoyl-ACP + CO2 + ACP  (c0ra)
   Genes: (fig|6666666.1104744.peg.3400 or fig|6666666.1104744.peg.2093) and (fig|6666666.1104744.peg.3394)

185. 7-methyl-3-oxo-octanoyl-ACP:NADP+ oxidoreductase, EC 1.1.1.0
   H+ + 7-methyl-3-oxo-octanoyl-ACP + NADPH -> 7-methyl-3-hydroxy-octanoyl-ACP + NADP  (c0ra)
   Genes: unknown gene